Nicotinate and nicotinamide metabolism in Homo sapiens
Subsystem of ecModel (SysBioChalmers/EnzymeConstrained_humanModels), a genome-scale metabolic model of Homo sapiens. It holds 62 reactions and 29 genes.

1. (arm) (arm_HMR_0712)
   isocitrate + NADP+ -> pmet_HMR_0712  (peroxisome)
   Genes: IDH1 or IDH2

2. (No1) (HMR_0712No1)
   4.7646e-06 prot_O75874 [extracellular] + pmet_HMR_0712 [peroxisome] -> AKG [peroxisome] + CO2 [peroxisome] + NADPH [peroxisome]
   Genes: IDH1

3. (No2) (HMR_0712No2)
   4.7646e-06 prot_P48735 [extracellular] + pmet_HMR_0712 [peroxisome] -> AKG [peroxisome] + CO2 [peroxisome] + NADPH [peroxisome]
   Genes: IDH2

4. (No1) (HMR_4263No1)
   H2O [cytosol] + NAD+ [cytosol] + 1.6633 prot_Q9BQG2 [extracellular] -> AMP [cytosol] + 2 H+ [cytosol] + nicotinamide D-ribonucleotide [cytosol]
   Genes: NUDT12

5. HMR_4259, EC 3.5.1.42
   H2O + nicotinamide D-ribonucleotide -> H+ + NH3 + nicotinate ribonucleotide  (cytosol)

6. (arm) (arm_HMR_4252)
   H2O + nicotinate ribonucleotide -> pmet_HMR_4252  (cytosol)
   Genes: NT5C2 or NT5C3A or NT5C or NT5E or NT5C3B or RBAK or NT5M

7. (No1) (HMR_4252No1)
   9.6117e-07 prot_P49902 [extracellular] + pmet_HMR_4252 [cytosol] -> nicotinate D-ribonucleoside [cytosol] + Pi [cytosol]
   Genes: NT5C2

8. (No1) (HMR_4253No1)
   ATP [cytosol] + nicotinate D-ribonucleoside [cytosol] + 0.0001634 prot_Q9NWW6 [extracellular] -> ADP [cytosol] + H+ [cytosol] + nicotinate ribonucleotide [cytosol]
   Genes: NMRK1

9. (No1) (HMR_4257No1)
   ATP [cytosol] + H+ [cytosol] + nicotinate ribonucleotide [cytosol] + 5.1536e-06 prot_Q9HAN9 [extracellular] -> deamido-NAD [cytosol] + PPi [cytosol]
   Genes: NMNAT1

10. (arm) (arm_HMR_4255)
   deamido-NAD + H2O -> pmet_HMR_4255  (cytosol)
   Genes: NUDT12 or ENPP1

11. (No1) (HMR_4255No1)
   pmet_HMR_4255 [cytosol] + 0.23742 prot_Q9BQG2 [extracellular] -> AMP [cytosol] + 2 H+ [cytosol] + nicotinate ribonucleotide [cytosol]
   Genes: NUDT12

12. (reversible) (No1) (HMR_4254_REVNo1)
   nicotinate ribonucleotide [cytosol] + PPi [cytosol] + 0.0007716 prot_Q6XQN6 [extracellular] -> H+ [cytosol] + nicotinate [cytosol] + PRPP [cytosol]
   Genes: NAPRT

13. (No1) (HMR_4254No1)
   H+ [cytosol] + nicotinate [cytosol] + PRPP [cytosol] + 0.0011111 prot_Q6XQN6 [extracellular] -> nicotinate ribonucleotide [cytosol] + PPi [cytosol]
   Genes: NAPRT

14. (No1) (HMR_4251No1)
   2 H+ [cytosol] + PRPP [cytosol] + quinolinate [cytosol] + 0.0010893 prot_Q15274 [extracellular] -> CO2 [cytosol] + nicotinate ribonucleotide [cytosol] + PPi [cytosol]
   Genes: QPRT

15. (reversible) (No1) (HMR_4262_REVNo1)
   H+ [cytosol] + nicotinamide [cytosol] + PRPP [cytosol] + 0.036216 prot_P43490 [extracellular] -> nicotinamide D-ribonucleotide [cytosol] + PPi [cytosol]
   Genes: NAMPT

16. (No1) (HMR_4262No1)
   nicotinamide D-ribonucleotide [cytosol] + PPi [cytosol] + 0.0064152 prot_P43490 [extracellular] -> H+ [cytosol] + nicotinamide [cytosol] + PRPP [cytosol]
   Genes: NAMPT

17. (No1) (HMR_7676No1)
   nicotinamide [cytosol] + SAM [cytosol] + 0.00027233 prot_P40261 [extracellular] -> 1-methylnicotinamide [cytosol] + SAH [cytosol]
   Genes: NNMT

18. (No1) (HMR_8791No1)
   H+ [cytosol] + nicotinamide [cytosol] + ribose-1-phosphate [cytosol] + 2.5253e-06 prot_P00491 [extracellular] -> nicotinamide ribonucleoside [cytosol] + Pi [cytosol]
   Genes: PNP

19. (No1) (HMR_4265No1)
   ATP [cytosol] + nicotinamide ribonucleoside [cytosol] + 0.0001634 prot_Q9NWW6 [extracellular] -> ADP [cytosol] + H+ [cytosol] + nicotinamide D-ribonucleotide [cytosol]
   Genes: NMRK1

20. (arm) (arm_HMR_4264)
   H2O + nicotinamide D-ribonucleotide -> pmet_HMR_4264  (cytosol)
   Genes: NT5C2 or NT5C3A or NT5C or NT5E or NT5C3B or NT5M

21. (No1) (HMR_4264No1)
   9.6117e-07 prot_P49902 [extracellular] + pmet_HMR_4264 [cytosol] -> nicotinamide ribonucleoside [cytosol] + Pi [cytosol]
   Genes: NT5C2

22. (reversible) (No1) (HMR_8791_REVNo1)
   nicotinamide ribonucleoside [cytosol] + Pi [cytosol] + 2.5253e-06 prot_P00491 [extracellular] -> H+ [cytosol] + nicotinamide [cytosol] + ribose-1-phosphate [cytosol]
   Genes: PNP

23. (No2) (HMR_4264No2)
   9.6117e-07 prot_Q9H0P0 [extracellular] + pmet_HMR_4264 [cytosol] -> nicotinamide ribonucleoside [cytosol] + Pi [cytosol]
   Genes: NT5C3A

24. (No3) (HMR_4264No3)
   2.8607e-07 prot_Q8TCD5 [extracellular] + pmet_HMR_4264 [cytosol] -> nicotinamide ribonucleoside [cytosol] + Pi [cytosol]
   Genes: NT5C

25. (No4) (HMR_4264No4)
   9.6117e-07 prot_P21589 [extracellular] + pmet_HMR_4264 [cytosol] -> nicotinamide ribonucleoside [cytosol] + Pi [cytosol]
   Genes: NT5E

26. (No5) (HMR_4264No5)
   9.6117e-07 prot_Q969T7 [extracellular] + pmet_HMR_4264 [cytosol] -> nicotinamide ribonucleoside [cytosol] + Pi [cytosol]
   Genes: NT5C3B

27. (No6) (HMR_4264No6)
   2.8607e-07 prot_Q9NPB1 [extracellular] + pmet_HMR_4264 [cytosol] -> nicotinamide ribonucleoside [cytosol] + Pi [cytosol]
   Genes: NT5M

28. (No2) (HMR_4255No2)
   4.2735e-07 prot_P22413 [extracellular] + pmet_HMR_4255 [cytosol] -> AMP [cytosol] + 2 H+ [cytosol] + nicotinate ribonucleotide [cytosol]
   Genes: ENPP1

29. (No1) (HMR_4260No1)
   ATP [cytosol] + deamido-NAD [cytosol] + glutamine [cytosol] + H2O [cytosol] + 9.5785e-05 prot_Q6IA69 [extracellular] -> AMP [cytosol] + glutamate [cytosol] + H+ [cytosol] + NAD+ [cytosol] + PPi [cytosol]
   Genes: NADSYN1

30. (No1) (HMR_4261No1)
   ATP [cytosol] + deamido-NAD [cytosol] + NH3 [cytosol] + 9.5785e-05 prot_Q6IA69 [extracellular] -> AMP [cytosol] + NAD+ [cytosol] + PPi [cytosol]
   Genes: NADSYN1

31. (reversible) (No1) (HMR_4257_REVNo1)
   deamido-NAD [cytosol] + PPi [cytosol] + 5.1536e-06 prot_Q9HAN9 [extracellular] -> ATP [cytosol] + H+ [cytosol] + nicotinate ribonucleotide [cytosol]
   Genes: NMNAT1

32. (No1) (HMR_4662No1)
   nicotinate D-ribonucleoside [cytosol] + Pi [cytosol] + 2.5253e-06 prot_P00491 [extracellular] -> H+ [cytosol] + nicotinate [cytosol] + ribose-1-phosphate [cytosol]
   Genes: PNP

33. (No2) (HMR_4252No2)
   9.6117e-07 prot_Q9H0P0 [extracellular] + pmet_HMR_4252 [cytosol] -> nicotinate D-ribonucleoside [cytosol] + Pi [cytosol]
   Genes: NT5C3A

34. (No3) (HMR_4252No3)
   2.8607e-07 prot_Q8TCD5 [extracellular] + pmet_HMR_4252 [cytosol] -> nicotinate D-ribonucleoside [cytosol] + Pi [cytosol]
   Genes: NT5C

35. (No4) (HMR_4252No4)
   9.6117e-07 prot_P21589 [extracellular] + pmet_HMR_4252 [cytosol] -> nicotinate D-ribonucleoside [cytosol] + Pi [cytosol]
   Genes: NT5E

36. (No5) (HMR_4252No5)
   9.6117e-07 prot_Q969T7 [extracellular] + pmet_HMR_4252 [cytosol] -> nicotinate D-ribonucleoside [cytosol] + Pi [cytosol]
   Genes: NT5C3B

37. (No6) (HMR_4252No6)
   2.8607e-07 prot_Q9NYW8 [extracellular] + pmet_HMR_4252 [cytosol] -> nicotinate D-ribonucleoside [cytosol] + Pi [cytosol]
   Genes: RBAK

38. (No7) (HMR_4252No7)
   2.8607e-07 prot_Q9NPB1 [extracellular] + pmet_HMR_4252 [cytosol] -> nicotinate D-ribonucleoside [cytosol] + Pi [cytosol]
   Genes: NT5M

39. (No1) (HMR_4267No1)
   ATP [mitochondria] + H+ [mitochondria] + nicotinamide D-ribonucleotide [mitochondria] + 5.1536e-06 prot_Q9HAN9 [extracellular] -> NAD+ [mitochondria] + PPi [mitochondria]
   Genes: NMNAT1

40. (arm) (arm_HMR_4269)
   ATP + NAD+ -> pmet_HMR_4269  (cytosol)
   Genes: NADK or NADK2

41. (No1) (HMR_4269No1)
   pmet_HMR_4269 [cytosol] + 0.00010365 prot_O95544 [extracellular] -> ADP [cytosol] + H+ [cytosol] + NADP+ [cytosol]
   Genes: NADK

42. (No2) (HMR_4269No2)
   pmet_HMR_4269 [cytosol] + 0.00010365 prot_Q4G0N4 [extracellular] -> ADP [cytosol] + H+ [cytosol] + NADP+ [cytosol]
   Genes: NADK2

43. (arm) (arm_HMR_4270)
   H2O + NADP+ -> pmet_HMR_4270  (cytosol)
   Genes: ACP1 or PXYLP1 or ACP6

44. (No1) (HMR_4270No1)
   1.0767e-06 prot_P24666 [extracellular] + pmet_HMR_4270 [cytosol] -> NAD+ [cytosol] + Pi [cytosol]
   Genes: ACP1

45. (No2) (HMR_4270No2)
   pmet_HMR_4270 [cytosol] + 6.0386e-06 prot_Q8TE99 [extracellular] -> NAD+ [cytosol] + Pi [cytosol]
   Genes: PXYLP1

46. (No3) (HMR_4270No3)
   pmet_HMR_4270 [cytosol] + 1.1574e-06 prot_Q9NPH0 [extracellular] -> NAD+ [cytosol] + Pi [cytosol]
   Genes: ACP6

47. (No1) (HMR_7623No1)
   L-arginine [cytosol] + NAD+ [cytosol] + 1.6614e-07 prot_Q8N6T7 [extracellular] -> omega-N-(ADP-D-ribosyl)-L-arginine [cytosol] + H+ [cytosol] + nicotinamide [cytosol]
   Genes: SIRT6

48. (No1) (HMR_7625No1)
   L-arginine [cytosol] + H2O [cytosol] + NAD+ [cytosol] + 1.6614e-07 prot_Q8N6T7 [extracellular] -> N(omega)-(ADP-D-ribosyl)-L-arginine [cytosol] + nicotinamide [cytosol]
   Genes: SIRT6

49. (No1) (HMR_8790No1)
   ATP [nucleus] + H+ [nucleus] + nicotinamide D-ribonucleotide [nucleus] + 5.1536e-06 prot_Q9HAN9 [extracellular] -> NAD+ [nucleus] + PPi [nucleus]
   Genes: NMNAT1

50. (arm) (arm_HMR_3992)
   2 ferricytochrome B5 + H+ + NADH -> pmet_HMR_3992  (cytosol)
   Genes: CYB5R4 or CYB5R3 or CYB5R1 or CYB5R5

51. (No1) (HMR_3992No1)
   pmet_HMR_3992 [cytosol] + 9.2593e-07 prot_Q7L1T6 [extracellular] -> 2 ferrocytochrome B5 [cytosol] + NAD+ [cytosol]
   Genes: CYB5R4

52. (reversible) (arm) (arm_HMR_3992_REV)
   2 ferrocytochrome B5 + NAD+ -> pmet_HMR_3992_REV  (cytosol)
   Genes: CYB5R4 or CYB5R3 or CYB5R1 or CYB5R5

53. (reversible) (No1) (HMR_3992_REVNo1)
   9.2593e-07 prot_Q7L1T6 [extracellular] + pmet_HMR_3992_REV [cytosol] -> 2 ferricytochrome B5 [cytosol] + H+ [cytosol] + NADH [cytosol]
   Genes: CYB5R4

54. (reversible) (No2) (HMR_3992_REVNo2)
   9.2593e-07 prot_P00387 [extracellular] + pmet_HMR_3992_REV [cytosol] -> 2 ferricytochrome B5 [cytosol] + H+ [cytosol] + NADH [cytosol]
   Genes: CYB5R3

55. (reversible) (No3) (HMR_3992_REVNo3)
   9.2593e-07 prot_Q9UHQ9 [extracellular] + pmet_HMR_3992_REV [cytosol] -> 2 ferricytochrome B5 [cytosol] + H+ [cytosol] + NADH [cytosol]
   Genes: CYB5R1

56. (reversible) (No4) (HMR_3992_REVNo4)
   9.2593e-07 prot_Q6IPT4 [extracellular] + pmet_HMR_3992_REV [cytosol] -> 2 ferricytochrome B5 [cytosol] + H+ [cytosol] + NADH [cytosol]
   Genes: CYB5R5

57. (No2) (HMR_3992No2)
   pmet_HMR_3992 [cytosol] + 9.2593e-07 prot_P00387 [extracellular] -> 2 ferrocytochrome B5 [cytosol] + NAD+ [cytosol]
   Genes: CYB5R3

58. (No3) (HMR_3992No3)
   pmet_HMR_3992 [cytosol] + 9.2593e-07 prot_Q9UHQ9 [extracellular] -> 2 ferrocytochrome B5 [cytosol] + NAD+ [cytosol]
   Genes: CYB5R1

59. (No4) (HMR_3992No4)
   pmet_HMR_3992 [cytosol] + 9.2593e-07 prot_Q6IPT4 [extracellular] -> 2 ferrocytochrome B5 [cytosol] + NAD+ [cytosol]
   Genes: CYB5R5

60. (No1) (HMR_4276No1)
   ATP [nucleus] + H+ [nucleus] + nicotinate ribonucleotide [nucleus] + 5.1536e-06 prot_Q9HAN9 [extracellular] -> deamido-NAD [nucleus] + PPi [nucleus]
   Genes: NMNAT1

61. (No1) (HMR_4278No1)
   ATP [nucleus] + deamido-NAD [nucleus] + NH3 [nucleus] + 9.5785e-05 prot_Q6IA69 [extracellular] -> AMP [nucleus] + NAD+ [nucleus] + PPi [nucleus]
   Genes: NADSYN1

62. (reversible) (No1) (HMR_4276_REVNo1)
   deamido-NAD [nucleus] + PPi [nucleus] + 5.1536e-06 prot_Q9HAN9 [extracellular] -> ATP [nucleus] + H+ [nucleus] + nicotinate ribonucleotide [nucleus]
   Genes: NMNAT1

Genes: IDH1, IDH2, CYB5R4, CYB5R3, CYB5R1, CYB5R5, QPRT, NT5C2, NT5C3A, NT5C, NT5E, NT5C3B, RBAK, NT5M, NMRK1, NAPRT, NUDT12, ENPP1, NMNAT1, NADSYN1, NAMPT, NADK, NADK2, ACP1, PXYLP1, ACP6, PNP, SIRT6, NNMT